starch degradation II in an organism or community that the file does not name
Subsystem of 2_gapfilling_blastp (AuReMe/MeneVal), a genome-scale metabolic model of an organism or community that the file does not name. It holds 4 reactions and 2 genes.

reaction | equation | compartment | EC | gene rule | PMID
RXN-12278: Hypothetical protein | an exposed unphosphorylated, unbranched malto-oligosaccharide tail on amylopectin + H2O => amylopectin + maltose | cytosol | - | c1655 | -
RXN-12279: Hypothetical protein | an exposed unphosphorylated, unbranched malto-oligosaccharide tail on amylopectin + H2O => maltose + an exposed unphosphorylated, (α-1,6)-branched malto-oligosaccharide tail on amylopectin | cytosol | - | c1655 | -
RXN-12384: Hypothetical protein | a linear malto-oligosaccharide + H2O => a linear malto-oligosaccharide + maltose | cytosol | - | c1655 | -
RXN-12391: 4-alpha-glucanotransferase | a glucan + maltotriose <=> a glucan + D-glucopyranose | cytosol | - | c4193 | -